workspaceWorkingMsiModel25Aug (franciscozorrilla/Chalmers-iGEM2018): Glycerophospholipid metabolism
Organism: an organism or community that the file does not name
62 reactions.

reaction | equation | compartment | EC | gene rule | PMID
HMR_0448 | m01371c + m01983c → m01285c + m02914c | several | 2.7.1.30 | - | -
HMR_0579 | m01270c + m02914c → m00475m + m01597c | several | 2.3.1.15 | - | -
HMR_0580 | m00475m + m01270c → m01597c + m02727m | several | 2.3.1.51 | - | -
HMR_0581 | m01623c + m02727m → m01426m + m02759c | several | 2.7.7.41 | - | -
CDP-Diacylglycerol-Glycerol-3-Phosphate 3-Phosphatidyltransferase | m01426m + m02914c → m01590c + m02717m | several | 2.7.8.5 | - | -
HMR_0584 | m02040c + m02717m → m02715m + m02751c | several | 3.1.3.27 | - | -
CDP-Diacylglycerol:Phosphatidylglycerol 3-Phosphatidyltransferase | m01426m + m02715m → m01589m + m01590c | several | 2.7.8.- | - | -
HMR_0607 | m01427c + m02759c ⇌ m01623c + m02730c | several | 2.7.7.41 | - | -
HMR_0638 | m01623c + m02738c → m01425c + m02039c + m02759c | several | 2.7.7.15 | - | -
HMR_0468 | m00233c + m01425c + m02039c → m01395c + m01590c | several | 2.7.8.2 | - | -
Diacylglycerol Cholinephosphotransferase | m00235c + m01425c + m02039c → m01590c + m02684c | several | 2.7.8.2 | - | -
HMR_0623 | m02684c + m02896c → m01513c + m02808c | several | 2.7.8.29 | - | -
HMR_0636 | m01371c + m01513c → m01285c + m02738c | several | 2.7.1.32 | - | -
HMR_0627 | m02808c → m01596c + m02685c | several | 4.1.1.65 | - | -
HMR_0616 | m01596c + m02697c → m02808c | several | 4.1.1.65 | - | -
HMR_0660 | m02040c + m02808c → m02731c + m02896c | several | 3.1.4.4 | - | -
HMR_0599 | m02040c + m02731c → m00238c + m02751c | several | 3.1.3.4 | - | -
HMR_0615 | m00238c + m01428c → m01590c + m02697c | several | 2.7.8.1 | - | -
HMR_0622 | m02685c + m02896c → m01797c + m02808c | several | 2.7.8.29 | - | -
HMR_0648 | m01371c + m01797c → m01285c + m01798c | several | 2.7.1.82 | - | -
HMR_0651 | m01623c + m01798c → m01428c + m02759c | several | 2.7.7.14 | - | -
Ethanolaminephosphotransferase | m00236c + m01428c → m01590c + m02685c | several | 2.7.8.1 | - | -
Phospholipase D | m02040c + m02685c → m01797c + m02729c | several | 3.1.4.4 | - | -
Phosphatidate Phosphatase | m02040c + m02729c → m00236c + m02751c | several | 3.1.3.4 | - | -
HMR_0643 | m02040c + m02685c → m00511c + m01809c | several | 3.1.1.4 | - | -
HMR_0644 | m00511c + m01272c → m01597c + m02685c | several | 2.3.1.23 | - | -
S-Adenosyl-L-Methionine:Phosphatidylethanolamine N-Methyltransferase | m02685c + m02877c → m02686c + m02871c | several | 2.1.1.17 | - | -
S-Adenosyl-L-Methionine:Phosphatidyl-N-Methylethanolamine N-Methyltransferase | m02686c + m02877c → m02758c + m02871c | several | 2.1.1.17 | - | -
S-Adenosyl-L-Methionine:Phosphatidyl-N-Dimethylethanolamine N-Methyltransferase | m02039c + m02758c + m02877c → m02684c + m02871c | several | 2.1.1.17 | - | -
Phospholipase D | m02040c + m02684c → m01513c + m02728c | several | 3.1.4.4 | - | -
Phosphatidate Phosphatase | m02040c + m02728c → m00235c + m02751c | several | 3.1.3.4 | - | -
Phosphatidylcholine:Sterol O-Acyltransferase | m01450c + m02684c → m00656c + m01451c | several | 2.3.1.43 | - | -
HMR_0632 | m00656c + m01271c → m01597c + m02684c | several | 2.3.1.23 | - | -
HMR_0633 | m00656c + m02040c → m01808c + m02912c | several | 3.1.1.5 | - | -
HMR_0635 | m02040c + m02912c → m01513c + m02914c | several | 3.1.4.2 | - | -
HMR_0645 | m00511c + m02040c → m01809c + m02913c | several | 3.1.1.5 | - | -
HMR_0646 | m02040c + m02913c → m01797c + m02914c | several | 3.1.4.2 | - | -
HMR_4627 | m01798c + m02877c → m02600c + m02871c | several | 2.1.1.103 | - | -
HMR_4838 | m02600c + m02877c → m02739c + m02871c | several | 2.1.1.103 | - | -
HMR_4839 | m02039c + m02739c + m02877c → m02738c + m02871c | several | 2.1.1.103 | - | -
HMR_0478 | m01690c + m02039c + m02555c → m02554c + m02914c | several | 1.1.1.94 | - | -
HMR_7591 | m00490c + m02554c ⇌ m01278c + m02039c + m02555c | several | 1.1.1.2 | - | -
HMR_7594 | m01278c + m02114p → m01311c + m02674c | several | 2.5.1.26 | - | -
HMR_7597 | m01311c + m01814c → m00628c + m02040c | several | - | - | -
HMR_0600 | m02040c + m02730c → m00237c + m02751c | several | 3.1.3.4 | - | -
Phosphatidate Phosphatase | m02040c + m02732c → m00239c + m02751c | several | 3.1.3.4 | - | -
HMR_0602 | m02040c + m02726c → m00233c + m02751c | several | 3.1.3.4 | - | -
Acetylcholinesterase | m01260c + m02040c → m01252c + m01513c | several | 3.1.1.7, 3.1.1.8 | - | -
HMR_7611 | m00626c + m02040c → m00549c + m01252c | several | 3.1.1.47 | - | -
HMR_7613 | m00549c + m01261c → m00626c + m01597c | several | 2.3.1.67 | - | -
HMR_8518 | m00626c + m02040c → m00516c + m01252c | several | 3.1.1.47 | - | -
HMR_0479 | m01690c + m02039c + m02553c → m02552c + m02914c | several | 1.1.1.8 | - | -
HMR_0589 | m00485c + m01271c → m01597c + m02728c | several | 2.3.1.51 | - | -
HMR_0590 | m00486c + m01272c → m01597c + m02729c | several | 2.3.1.51 | - | -
HMR_0591 | m00488c + m01274c → m01597c + m02731c | several | 2.3.1.51 | - | -
HMR_0592 | m00487c + m01273c → m01597c + m02730c | several | 2.3.1.51 | - | -
1-Acylglycerol-3-Phosphate O-Acyltransferase | m00489c + m01275c → m01597c + m02732c | several | 2.3.1.51 | - | -
HMR_0594 | m00473c + m01269c → m01597c + m02726c | several | 2.3.1.51 | - | -
HMR_0610 | m01427c + m02171c → m01590c + m02750c | several | 2.7.8.11 | - | -
ATP:Glycerone Phosphotransferase | m01371c + m01984s → m01285c + m01690c | several | 2.7.1.29 | - | -
HMR_0483 | m01690c + m03102m → m02914c + m03103m | several | 1.1.5.3 | - | -
HMR_0482 | m01690c + m01803c → m01802c + m02914c | several | 1.1.5.3 | - | -